One subsystem of Path2Models BMID000000141520, a genome-scale metabolic model of Moraxella catarrhalis (strain RH4): 1 reaction and 1 gene.
The model assigns no subsystems; reactions are grouped by the KEGG pathway of their KEGG reaction, so a group may be only a fragment of its pathway. Arrows are two-way because the pipeline did not curate directions.

reaction | equation | compartment | EC | gene rule | PMID
Phosphatidylcholine 2-acylhydrolase | linoleate + 1-acylglycerophosphocholine ⇌ a 1,2-diacyl-sn-glycero-3-phosphocholine + H2O | intracellular | 3.1.1.4 | MCR_1385 | -

Subsystem: Linoleic acid metabolism